One subsystem of iFerment186_Plus (nogueraresearchgroup/iFerment), a genome-scale metabolic model of an organism or community that the file does not name: 8 reactions.
The model file names no subsystems; reactions are grouped by the subsystem or pathway that their identifiers have in BiGG, VMH, KEGG or MetaCyc, so a group may be only a fragment of its pathway.

1. Succinate dehydrogenase, EC 1.3.5.1
   FAD + Succinate ⇌ FADH2 + Fumarate  (cytosol)

2. Fumarase, EC 4.2.1.2
   Fumarate + H2O ⇌ L-Malate  (cytosol)

3. Malate dehydrogenase, EC 1.1.1.299, 1.1.1.37
   Oxaloacetate + NADH + H+ ⇌ L-Malate + NAD+  (cytosol)

4. Citrate synthase, EC 2.3.3.1, 2.3.3.16, 2.3.3.3
   Acetyl-CoA + H2O + Oxaloacetate ⇌ Citrate + CoA + H+  (cytosol)

5. Aconitate hydratase, EC 4.2.1.3
   Citrate ⇌ Isocitrate  (cytosol)

6. Isocitrate dehydrogenase (NADP), EC 1.1.1.42
   Isocitrate + NADP+ ⇌ 2-Oxoglutarate + CO2 + NADPH  (cytosol)

7. 2-oxoglutarate ferredoxin oxidoreductase
   2-Oxoglutarate + CoA + 2 Ferredoxin (oxidized) 2[4Fe-4S] ⇌ CO2 + H+ + Succinyl-CoA + 2 Ferredoxin (reduced) 2[4Fe-4S]  (cytosol)

8. ATP Citrate Lyase, EC 2.3.3.8, 4.1.3.6
   CoA + ATP + Citrate → Acetyl-CoA + Oxaloacetate + ADP + xylose-D  (cytosol)

Subsystem: Citric Acid Cycle